376_genome (pavan-kumar-s/community_modelling): L-phenylalanine degradation IV (mammalian, via side chain)
Organism: an organism or community that the file does not name
11 reactions and 5 genes.

1. L-Tryptophan:2-oxoglutarate aminotransferase (rxn00483_c0), EC 2.6.1.1, 2.6.1.57, 2.6.1.27
   2-Oxoglutarate + L-Tryptophan ⇌ L-Glutamate + Indolepyruvate  (cytosol)
   Genes: NODE_1_1491971_1493128

2. L-Phenylalanine:2-oxoglutarate aminotransferase (rxn00493_c0), EC 2.6.1.1, 2.6.1.57, 2.6.1.27
   2-Oxoglutarate + L-Phenylalanine ⇌ L-Glutamate + Phenylpyruvate  (cytosol)
   Genes: NODE_1_1491971_1493128 or NODE_10_140831_141982

3. 5-Hydroxy-L-tryptophan:2-oxoglutarate aminotransferase (rxn01947_c0), EC 2.6.1.1, 2.6.1.57, 2.6.1.27
   2-Oxoglutarate + 5-Hydroxy-L-tryptophan ⇌ L-Glutamate + 5-Hydroxyindolepyruvate  (cytosol)
   Genes: NODE_1_1491971_1493128

4. Phenyllactate:NAD+ oxidoreductase (rxn00997_c0), EC 1.1.1.110, 1.1.1.222
   NAD + PLCT ⇌ H+ + NADH + Phenylpyruvate  (cytosol)
   Genes: NODE_5_400115_399150

5. Phenyllactate:NADP+ oxidoreductase (rxn00998_c0), EC 1.1.1.110, 1.1.1.222
   NADP + PLCT ⇌ H+ + NADPH + Phenylpyruvate  (cytosol)
   Genes: NODE_5_400115_399150

6. Indolelactate:NAD+ oxidoreductase (rxn01447_c0), EC 1.1.1.110, 1.1.1.222
   NAD + Indolelactate ⇌ H+ + NADH + Indolepyruvate  (cytosol)
   Genes: NODE_5_400115_399150

7. Phenylacetate:CoA ligase (rxn01842_c0), EC 6.2.1.30, 6.2.1.21
   ATP + CoA + PACT → 2 H+ + AMP + PPi + Phenylacetyl-CoA  (cytosol)
   Genes: NODE_3_434887_433610 or NODE_4_505554_506828

8. 4-hydroxyphenyllactate:NAD+ oxidoreductase (rxn02392_c0), EC 1.1.1.110, 1.1.1.222
   NAD + HPL ⇌ H+ + NADH + p-hydroxyphenylpyruvate  (cytosol)
   Genes: NODE_5_400115_399150

9. (R)-3-(4-hydroxyphenyl)lactate:NAD+ 2-oxidoreductase (rxn02393_c0), EC 1.1.1.110, 1.1.1.222
   NAD + (R)-3-(4-Hydroxyphenyl)lactate ⇌ H+ + NADH + p-hydroxyphenylpyruvate  (cytosol)
   Genes: NODE_5_400115_399150

10. 4-Hydroxyphenyllactate:NADP+ oxidoreductase (rxn02394_c0), EC 1.1.1.110, 1.1.1.222
   NADP + HPL ⇌ H+ + NADPH + p-hydroxyphenylpyruvate  (cytosol)
   Genes: NODE_5_400115_399150

11. (R)-3-(4-hydroxyphenyl)lactate:NADP+ 2-oxidoreductase (rxn02395_c0), EC 1.1.1.110, 1.1.1.222
   NADP + (R)-3-(4-Hydroxyphenyl)lactate ⇌ H+ + NADPH + p-hydroxyphenylpyruvate  (cytosol)
   Genes: NODE_5_400115_399150